Cardiolipin Biosynthesis CL(14:0/14:0/18:1(11Z)/18:1(11Z)) (SMP0096253, PW097276)

Organism: Drosophila melanogaster
Category: Metabolic

Reactions and transport
1. NADH + Dihydroxyacetone phosphate + Hydrogen Ion => NAD + Glycerol 3-phosphate; enzyme: Glycerol-3-phosphate dehydrogenase [NAD(+)], cytoplasmic (Gpdh)
2. Tetradecanoyl-CoA + Glycerol 3-phosphate => Coenzyme A + LPA(14:0/0:0); enzyme: BcDNA.GH07066 (mino)
3. LPA(14:0/0:0) + Tetradecanoyl-CoA => Coenzyme A + PA(14:0/14:0); enzyme: 1-acyl-sn-glycerol-3-phosphate acyltransferase (Agpat1)
4. Transport: PA(14:0/14:0) [Mitochondrial Outer Membrane] => PA(14:0/14:0) [Mitochondrial Inner Membrane]
5. PA(14:0/14:0) + Cytidine triphosphate => CDP-DG(14:0/14:0) + Pyrophosphate; enzyme: Phosphatidate cytidylyltransferase (CdsA-RA); EC 2.7.7.41
6. CDP-DG(14:0/14:0) + Glycerol 3-phosphate => Cytidine monophosphate + PGP(14:0/14:0); enzyme: CDP-diacylglycerol--glycerol-3-phosphate 3-phosphatidyltransferase (PL D); EC 2.7.8.5
7. Water + PGP(14:0/14:0) => PG(14:0/14:0) + Phosphate; enzyme: Phosphatidylglycerophosphatase and protein-tyrosine phosphatase 1 (PTPMT1)
8. PG(14:0/14:0) + CDP-DG(18:1(11Z)/18:1(11Z)) => Cytidine monophosphate + CL(14:0/14:0/18:1(11Z)/18:1(11Z)); enzyme: Probable cardiolipin synthase (CMP-forming) (CLS)

Linked pathways
Glycolysis via Dihydroxyacetone phosphate

Proteins
Phosphatidate cytidylyltransferase (CdsA-RA, B6IDT4); BcDNA.GH07066 (mino, Q9Y137); 1-acyl-sn-glycerol-3-phosphate acyltransferase (Agpat1, Q9VYJ4); Glycerol-3-phosphate dehydrogenase [NAD(+)], cytoplasmic (Gpdh, Q9VML0); CDP-diacylglycerol--glycerol-3-phosphate 3-phosphatidyltransferase (PL D, Q9VE36); Phosphatidylglycerophosphatase and protein-tyrosine phosphatase 1 (PTPMT1, Q9VCI6); Probable cardiolipin synthase (CMP-forming) (CLS, Q9VBN4)

Metabolites
CDP-DG(14:0/14:0); CDP-DG(18:1(11Z)/18:1(11Z)); CL(14:0/14:0/18:1(11Z)/18:1(11Z)); Coenzyme A; Cytidine monophosphate; Cytidine triphosphate; Dihydroxyacetone phosphate; Glycerol 3-phosphate; Hydrogen Ion; LPA(14:0/0:0); NAD; NADH; PA(14:0/14:0); PG(14:0/14:0); PGP(14:0/14:0); Phosphate; Pyrophosphate; Tetradecanoyl-CoA; Water

Summary
Cardiolipin (CL) is an important component of the inner mitochondrial membrane where it constitutes about 20% of the total lipid composition. It is essential for the optimal function of numerous enzymes that are involved in mitochondrial energy metabolism (Wikipedia). Cardiolipin biosynthesis occurs mainly in the mitochondria, but there also exists an alternative synthesis route for CDP-diacylglycerol that takes place in the endoplasmic reticulum. This second route may supplement this pathway. All membrane-localized enzymes are coloured dark green in the image. First, dihydroxyacetone phosphate (or glycerone phosphate) from glycolysis is used by the cytosolic enzyme glycerol-3-phosphate dehydrogenase [NAD(+)] to synthesize sn-glycerol 3-phosphate. Second, the mitochondrial outer membrane enzyme glycerol-3-phosphate acyltransferase esterifies an acyl-group to the sn-1 position of sn-glycerol 3-phosphate to form 1-acyl-sn-glycerol 3-phosphate (lysophosphatidic acid or LPA). Third, the enzyme 1-acyl-sn-glycerol-3-phosphate acyltransferase converts LPA into phosphatidic acid (PA or 1,2-diacyl-sn-glycerol 3-phosphate) by esterifying an acyl-group to the sn-2 position of the glycerol backbone. PA is then transferred to the inner mitochondrial membrane to continue cardiolipin synthesis. Fourth, magnesium-dependent phosphatidate cytidylyltransferase catalyzes the conversion of PA into CDP-diacylglycerol. Fifth, CDP-diacylglycerol--glycerol-3-phosphate 3-phosphatidyltransferase synthesizes phosphatidylglycerophosphate (PGP). Sixth, phosphatidylglycerophosphatase and protein-tyrosine phosphatase dephosphorylates PGP to form phosphatidylglycerol (PG). Last, cardiolipin synthase catalyzes the synthesis of cardiolipin by transferring a phosphatidyl group from a second CDP-diacylglycerol to PG. It requires a divalent metal cation cofactor.